Lactobacillus plantarum strain LZ227 (Tjmoutinho/Lactobacillus): Vitamin B6 metabolism
Organism: Lactiplantibacillus plantarum
7 reactions and 4 genes.
The model file names no subsystems; reactions are grouped by the subsystem or pathway that their identifiers have in BiGG, VMH, KEGG or MetaCyc, so a group may be only a fragment of its pathway.

- H2O + NAD + D-Erythrose4-phosphate => NADH + 2 H+ + 4-Phosphoerythronate in the cytosol. D-erythrose 4-phosphate:NAD+ oxidoreductase (EC 1.2.1.72), encoded by 1590_._266_._peg_._1821.
- ATP + Pyridoxal <=> ADP + Pyridoxal phosphate + H+ in the cytosol. ATP:pyridoxal 5'-phosphotransferase (EC 2.7.1.35), encoded by 1590_._266_._peg_._1951.
- H2O + 4-(Phosphonooxy)-threonine => Phosphate + 4-Hydroxy-L-threonine in the cytosol. O-Phospho-4-hydroxy-L-threonine phospho-lyase (adding water) (EC 4.2.3.1), encoded by 1590_._266_._peg_._49.
- ATP + Pyridoxol <=> ADP + H+ + Pyridoxine phosphate in the cytosol. ATP:pyridoxine 5'-phosphotransferase (EC 2.7.1.-, 2.7.1.35), encoded by 1590_._266_._peg_._1951.
- ATP + PM <=> ADP + H+ + Pyridoxamine phosphate in the cytosol. ATP:pyridoxal 5'-phosphotransferase (EC 2.7.1.35), encoded by 1590_._266_._peg_._1951.
- 2-Oxoglutarate + 4-(Phosphonooxy)-threonine <=> L-Glutamate + 2-Oxo-3-hydroxy-4-phosphobutanoate in the cytosol. O-Phospho-4-hydroxy-L-threonine:2-oxoglutarate aminotransferase (EC 2.6.1.52), encoded by 1590_._266_._peg_._2260.
- L-Glutamine + Glyceraldehyde3-phosphate + D-Ribulose5-phosphate => 3 H2O + Phosphate + Pyridoxal phosphate + L-Glutamate + H+ in the cytosol. Pyridoxal 5-phosphate synthase, no gene assigned.